Cytophaga hutchinsonii ATCC 33406 (ModelSEED/ProjectNotebooks): Pyruvate metabolism
Organism: Cytophaga hutchinsonii ATCC 33406
4 reactions and 4 genes.
The model file names no subsystems; reactions are grouped by the subsystem or pathway that their identifiers have in BiGG, VMH, KEGG or MetaCyc, so a group may be only a fragment of its pathway.

1. (R)-Lactate:NAD+ oxidoreductase (rxn00500), EC 1.1.1.28
   NAD + D-Lactate <=> Pyruvate + H+ + NADH  (cytosol)
   Genes: peg_2845

2. (S)-Malate:NADP+ oxidoreductase(oxaloacetate-decarboxylating) (rxn00161), EC 1.1.1.40
   NADP + L-Malate => Pyruvate + CO2 + NADPH  (cytosol)
   Genes: peg_27

3. (S)-lactaldehyde:NAD+ oxidoreductase (rxn01053), EC 1.2.1.-, 1.2.1.21, 1.2.1.22
   H2O + L-Lactaldehyde + NAD <=> 2 H+ + L-Lactate + NADH  (cytosol)
   Genes: peg_47

4. Orthophosphate:oxaloacetate carboxyl-lyase (phosphorylating) (rxn00251), EC 4.1.1.31
   Oxaloacetate + 2 H+ + Phosphate <=> H2O + Phosphoenolpyruvate + CO2  (cytosol)
   Genes: peg_2738

Genes: peg_2845, peg_27, peg_47, peg_2738